Cardiolipin Biosynthesis CL(18:4(6Z,9Z,12Z,15Z)/18:2(9Z,12Z)/22:6(4Z,7Z,10Z,13Z,16Z,19Z)/18:1(9Z)) (SMP0660596)

Organism: Rattus norvegicus
Category: Metabolite Pathway / Metabolic

Description
Cardiolipin (CL) is an important component of the inner mitochondrial membrane where it constitutes about 20% of the total lipid composition. It is essential for the optimal function of numerous enzymes that are involved in mitochondrial energy metabolism (Wikipedia). Cardiolipin biosynthesis occurs mainly in the mitochondria, but there also exists an alternative synthesis route for CDP-diacylglycerol that takes place in the endoplasmic reticulum. This second route may supplement this pathway. All membrane-localized enzymes are coloured dark green in the image. First, dihydroxyacetone phosphate (or glycerone phosphate) from glycolysis is used by the cytosolic enzyme glycerol-3-phosphate dehydrogenase [NAD(+)] to synthesize sn-glycerol 3-phosphate. Second, the mitochondrial outer membrane enzyme glycerol-3-phosphate acyltransferase esterifies an acyl-group to the sn-1 position of sn-glycerol 3-phosphate to form 1-acyl-sn-glycerol 3-phosphate (lysophosphatidic acid or LPA). Third, the enzyme 1-acyl-sn-glycerol-3-phosphate acyltransferase converts LPA into phosphatidic acid (PA or 1,2-diacyl-sn-glycerol 3-phosphate) by esterifying an acyl-group to the sn-2 position of the glycerol backbone. PA is then transferred to the inner mitochondrial membrane to continue cardiolipin synthesis. Fourth, magnesium-dependent phosphatidate cytidylyltransferase catalyzes the conversion of PA into CDP-diacylglycerol. Fifth, CDP-diacylglycerol--glycerol-3-phosphate 3-phosphatidyltransferase synthesizes phosphatidylglycerophosphate (PGP). Sixth, phosphatidylglycerophosphatase and protein-tyrosine phosphatase dephosphorylates PGP to form phosphatidylglycerol (PG). Last, cardiolipin synthase catalyzes the synthesis of cardiolipin by transferring a phosphatidyl group from a second CDP-diacylglycerol to PG. It requires a divalent metal cation cofactor.

References
PMID 15057822, PMID 22673903, PMID 15489334, PMID 15632090